L_lactis_NZ9000 (DriesClose/Validation-PaRMMoSaHN): L-arginine degradation VI (arginase 2 pathway)
Organism: an organism or community that the file does not name
6 reactions and 1 gene.

reaction | equation | compartment | EC | gene rule | PMID
trans-4-Hydroxy-L-proline:NAD+ 5-oxidoreductase | NAD + trans-4-Hydroxy-L-proline → 2 H+ + NADH + 3-Hydroxy-L-1-pyrroline-5-carboxylate | cytosol | 1.5.1.2 | KDHFCO_10730 | -
trans-4-Hydroxy-L-proline:NADP+ 5-oxidoreductase | NADP + trans-4-Hydroxy-L-proline → 2 H+ + NADPH + 3-Hydroxy-L-1-pyrroline-5-carboxylate | cytosol | 1.5.1.2 | KDHFCO_10730 | -
L-glutamate 5-semialdehyde dehydratase (spontaneous) | L-Glutamate5-semialdehyde → H2O + H+ + 1-Pyrroline-5-carboxylate | cytosol | - | - | -
L-Proline:NAD+ 5-oxidoreductase | 2 H+ + NADH + 1-Pyrroline-5-carboxylate → NAD + L-Proline | cytosol | 1.5.1.2 | KDHFCO_10730 | -
proline oxidase | L-Proline + Ubiquinone-8 → H+ + 1-Pyrroline-5-carboxylate + Ubiquinol-8 | cytosol | 1.5.1.2 | KDHFCO_10730 | -
L-Proline:NADP+ 5-oxidoreductase | 2 H+ + NADPH + 1-Pyrroline-5-carboxylate → NADP + L-Proline | cytosol | 1.5.1.2 | KDHFCO_10730 | -